One subsystem of AA6 (Toepfer-Lab/C7-maize-syncom), a genome-scale metabolic model of an organism or community that the file does not name: 5 reactions and 4 genes.
The model file names no subsystems; reactions are grouped by the subsystem or pathway that their identifiers have in BiGG, VMH, KEGG or MetaCyc, so a group may be only a fragment of its pathway.

1. Adenosine 5'-phosphosulfate reductase;, EC 1.8.4.10
   Adenosine 5'-phosphosulfate + Reduced thioredoxin -> AMP + 2 H+ + Sulfite + Oxidized thioredoxin  (cytosol)
   Genes: WP_050469112.1 or WP_079215561.1

2. Adenosine 5  phosphosulfate reductase
   Adenosine 5'-phosphosulfate + Glutaredoxin (reduced) -> AMP + Glutaredoxin (oxidized) + 2 H+ + Sulfite  (cytosol)
   Genes: WP_079217241.1

3. FMNH2 dependent monooxygenase  pentanesulfonate
   Reduced FMN + O2 + Pentanesulfonate -> FMN C17H19N4O9P + H2O + H+ + Pentanal + Sulfite  (cytosol)
   Genes: WP_079214288.1

4. FMNH2 dependent monooxygenase
   Reduced FMN + O2 + Taurine -> Aminoacetaldehyde + FMN C17H19N4O9P + H2O + H+ + Sulfite  (cytosol)
   Genes: WP_079214288.1

5. Aminoacetaldehyde oxidation
   Aminoacetaldehyde + H2O + NAD+ <-> Glycine + 2 H+ + NADH  (cytosol)

Genes: WP_050469112.1, WP_079215561.1, WP_079217241.1, WP_079214288.1

Subsystem: Sulfur metabolism